Biosynthesis of unsaturated fatty acids in Escherichia coli MS 115-1
Subsystem of Escherichia_29 (cgj-tang/MAMBO_MCMC_run), a genome-scale metabolic model of Escherichia coli MS 115-1. It holds 10 reactions and 2 genes.
The model file names no subsystems; reactions are grouped by the subsystem or pathway that their identifiers have in BiGG, VMH, KEGG or MetaCyc, so a group may be only a fragment of its pathway.

1. rxn11726, EC 3.1.2.-
   H2O + (7Z,10Z,13Z,16Z)-Docosatetraenoyl-CoA <=> CoA + 2 H+ + Adrenic acid  (cytosol_0)
   Genes: (fig|749537.3.peg.40) or (fig|749537.3.peg.2438)

2. rxn11723, EC 3.1.2.-
   H2O + Nervonoyl-CoA <=> CoA + 2 H+ + Nervonic acid  (cytosol_0)
   Genes: (fig|749537.3.peg.2438) or (fig|749537.3.peg.40)

3. rxn11724, EC 3.1.2.-
   H2O + (7Z,10Z,13Z,16Z,19Z)-Docosapentaenoyl-CoA <=> CoA + 2 H+ + Docosapentaenoic acid  (cytosol_0)
   Genes: (fig|749537.3.peg.40) or (fig|749537.3.peg.2438)

4. rxn11721, EC 3.1.2.-
   H2O + Icosenoyl-CoA <=> CoA + 2 H+ + Icosenoic acid  (cytosol_0)
   Genes: (fig|749537.3.peg.2438) or (fig|749537.3.peg.40)

5. rxn11719, EC 3.1.2.-
   H2O + Behenoyl-CoA <=> CoA + H+ + Docosanoate  (cytosol_0)
   Genes: (fig|749537.3.peg.40) or (fig|749537.3.peg.2438)

6. rxn11722, EC 3.1.2.-
   H2O + Docosenoyl-CoA <=> CoA + 2 H+ + Erucic acid  (cytosol_0)
   Genes: (fig|749537.3.peg.2438) or (fig|749537.3.peg.40)

7. rxn11801, EC 3.1.2.-
   H2O + (13Z,16Z)-Docosadi-13,16-enoyl-CoA <=> CoA + 2 H+ + 13,16-Docosadienoic acid  (cytosol_0)
   Genes: (fig|749537.3.peg.40) or (fig|749537.3.peg.2438)

8. rxn11727, EC 3.1.2.-
   H2O + (11Z,14Z,17Z)-Icosatrienoyl-CoA <=> CoA + 2 H+ + ETA  (cytosol_0)
   Genes: (fig|749537.3.peg.40) or (fig|749537.3.peg.2438)

9. rxn11720, EC 3.1.2.-
   H2O + Lignoceroyl-CoA <=> CoA + 2 H+ + tetracosanoate  (cytosol_0)
   Genes: (fig|749537.3.peg.40) or (fig|749537.3.peg.2438)

10. rxn11725, EC 3.1.2.-
   H2O + (11Z,14Z)-Icosadienoyl-CoA <=> CoA + 2 H+ + Icosadienoic acid  (cytosol_0)
   Genes: (fig|749537.3.peg.40) or (fig|749537.3.peg.2438)

Genes: fig|749537.3.peg.40, fig|749537.3.peg.2438